One subsystem of The Consensus Genome-Scale Metabolic Model of Yeast (hongzhonglu/digital_cell_course), a genome-scale metabolic model of Saccharomyces cerevisiae S288C: 20 reactions and 10 genes.

1. 2-aceto-2-hydroxybutanoate synthase, EC 2.2.1.6
   2-oxobutanoate + H+ + pyruvate → (S)-2-acetyl-2-hydroxybutanoate + CO2  (mitochondrion)
   Genes: (ILV6 [YCL009C] and ILV2 [YMR108W]) or ILV2 [YMR108W]
   Evidence: PMID 8972574

2. ketol-acid reductoisomerase (2-aceto-2-hydroxybutanoate), EC 1.1.1.86
   (S)-2-acetyl-2-hydroxybutanoate + H+ + NADPH → (2R,3R)-2,3-dihydroxy-3-methylpentanoate + NADP(+)  (mitochondrion)
   Genes: ILV5 [YLR355C]
   Evidence: PMID 3027658

3. dihydroxy-acid dehydratase (2,3-dihydroxy-3-methylpentanoate), EC 4.2.1.9
   (2R,3R)-2,3-dihydroxy-3-methylpentanoate → (S)-3-methyl-2-oxopentanoate + H2O  (mitochondrion)
   Genes: ILV3 [YJR016C]
   Evidence: PMID 14576278

4. isoleucine transaminase, EC 2.6.1.42
   2-oxoglutarate + L-isoleucine ⇌ (S)-3-methyl-2-oxopentanoate + L-glutamate  (mitochondrion)
   Genes: BAT1 [YHR208W]
   Evidence: PMID 8798704

5. leucine transaminase, EC 2.6.1.42
   2-oxoglutarate + L-leucine ⇌ 4-methyl-2-oxopentanoate + L-glutamate  (mitochondrion)
   Genes: BAT1 [YHR208W]
   Evidence: PMID 8798704

6. valine transaminase, mitochondiral, EC 2.6.1.42
   2-oxoglutarate + L-valine ⇌ 3-methyl-2-oxobutanoate + L-glutamate  (mitochondrion)
   Genes: BAT1 [YHR208W]
   Evidence: PMID 9748245

7. 2-isopropylmalate synthase, EC 2.3.3.13
   3-methyl-2-oxobutanoate + acetyl-CoA + H2O → 2-isopropylmalate + CoA + H+  (mitochondrion)
   Genes: LEU4 [YNL104C]
   Evidence: PMID 6090272

8. 2-oxo-4-methyl-3-carboxypentanoate decarboxylation, EC 2.6.1.42
   (2S)-2-isopropyl-3-oxosuccinate + H+ → 4-methyl-2-oxopentanoate + CO2  (mitochondrion)

9. 3-isopropylmalate dehydratase, EC 4.2.1.33
   (2R,3S)-3-isopropylmalate ⇌ 2-isopropylmaleic acid + H2O  (cytoplasm)
   Genes: LEU1 [YGL009C]
   Evidence: PMID 3071717

10. 2-isopropylmalate hydratase, EC 4.2.1.33
   2-isopropylmaleic acid + H2O ⇌ 2-isopropylmalate  (cytoplasm)
   Genes: LEU1 [YGL009C]
   Evidence: PMID 3071717

11. 3-isopropylmalate dehydrogenase, EC 1.1.1.85
   (2R,3S)-3-isopropylmalate + NAD → (2S)-2-isopropyl-3-oxosuccinate + H+ + NADH  (cytoplasm)
   Genes: LEU2 [YCL018W]
   Evidence: PMID 6297759

12. 2-oxo-4-methyl-3-carboxypentanoate decarboxylation, EC 2.6.1.42
   (2S)-2-isopropyl-3-oxosuccinate + H+ → 4-methyl-2-oxopentanoate + CO2  (cytoplasm)

13. leucine transaminase, EC 2.6.1.42
   2-oxoglutarate + L-leucine ⇌ 4-methyl-2-oxopentanoate + L-glutamate  (cytoplasm)
   Genes: BAT2 [YJR148W]
   Evidence: PMID 9748245

14. isoleucine transaminase, EC 2.6.1.42
   2-oxoglutarate + L-isoleucine ⇌ (S)-3-methyl-2-oxopentanoate + L-glutamate  (cytoplasm)
   Genes: BAT2 [YJR148W]
   Evidence: PMID 8798704

15. valine transaminase, EC 2.6.1.42
   2-oxoglutarate + L-valine ⇌ 3-methyl-2-oxobutanoate + L-glutamate  (cytoplasm)
   Genes: BAT2 [YJR148W]
   Evidence: PMID 9748245

16. 2-isopropylmalate synthase, EC 2.3.3.13
   3-methyl-2-oxobutanoate + acetyl-CoA + H2O → 2-isopropylmalate + CoA + H+  (cytoplasm)
   Genes: LEU4 [YNL104C] or LEU9 [YOR108W]
   Evidence: PMID 6090272

17. acetolactate synthase, EC 2.2.1.6
   H+ + 2 pyruvate → 2-acetyllactic acid + CO2  (mitochondrion)
   Genes: (ILV6 [YCL009C] and ILV2 [YMR108W]) or ILV2 [YMR108W]
   Evidence: PMID 8972574

18. acetohydroxy acid isomeroreductase, EC 1.1.1.86
   2-acetyllactic acid + H+ + NADPH → (R)-2,3-dihydroxy-3-methylbutanoate + NADP(+)  (mitochondrion)
   Genes: ILV5 [YLR355C]
   Evidence: PMID 8972574

19. dihydroxy-acid dehydratase (2,3-dihydroxy-3-methylbutanoate), EC 4.2.1.9
   (R)-2,3-dihydroxy-3-methylbutanoate → 3-methyl-2-oxobutanoate + H2O  (mitochondrion)
   Genes: ILV3 [YJR016C]
   Evidence: PMID 14576278

20. (2R,3S)-3-methylmalate:NAD+ oxidoreductase, EC 1.1.1.-, 1.1.1.85
   NAD + (2R,3S)-3-methylmalate → 2-oxobutanoate + CO2 + NADH  (cytoplasm)
   Note: metabolites observed in metabolomics data (PR #156)

Subsystem: Valine, leucine and isoleucine metabolism